One subsystem of KBase model GCF_000015725.1, a genome-scale metabolic model of Methylibium petroleiphilum PM1: 4 reactions and 2 genes.
The model file names no subsystems; reactions are grouped by the subsystem or pathway that their identifiers have in BiGG, VMH, KEGG or MetaCyc, so a group may be only a fragment of its pathway.

- D-Glucarate => H2O + 2-Dehydro-3-deoxy-D-glucarate in the cytosol. D-glucarate hydro-lyase (EC 4.2.1.40), encoded by MPE_RS04845.
- Pyruvate + Tartronate semialdehyde <=> 2-Dehydro-3-deoxy-D-glucarate in the cytosol. rxn02346 (EC 4.1.2.20), encoded by MPE_RS00935.
- D-Glucarate => H2O + 5-Dehydro-4-deoxy-D-glucarate in the cytosol. D-Glucarate hydro-lyase (EC 4.2.1.40), encoded by MPE_RS04845.
- 5-Dehydro-4-deoxy-D-glucarate <=> Pyruvate + Tartronate semialdehyde in the cytosol. 5-Dehydro-4-deoxy-D-glucarate tartronate-semialdehyde-lyase (EC 4.1.2.20), encoded by MPE_RS00935.

Subsystem: Ascorbate and aldarate metabolism